Path2Models BMID000000140505: Pentose phosphate pathway
Organism: Escherichia coli (strain B / REL606)
32 reactions and 62 genes.
The model assigns no subsystems; reactions are grouped by the KEGG pathway of their KEGG reaction, so a group may be only a fragment of its pathway. Arrows are two-way because the pipeline did not curate directions.

- D-fructofuranose 1,6-bisphosphate(4-) <-> D-glyceraldehyde 3-phosphate + glycerone phosphate in the intracellular. D-fructose-1,6-bisphosphate D-glyceraldehyde-3-phosphate-lyase (glycerone-phosphate-forming) (EC 4.1.2.13), encoded by ECB_02025 or ECB_02756 or MetaCyc_GCQD_1672_MONOMER or MetaCyc_GCQD_1942_MONOMER or MetaCyc_GCQD_2232_MONOMER or MetaCyc_GCQD_2980_MONOMER.
- pyruvate + D-glyceraldehyde 3-phosphate <-> 2-dehydro-3-deoxy-6-phosphonato-D-gluconate(3-) in the intracellular. 2-dehydro-3-deoxy-D-gluconate-6-phosphate D-glyceraldehyde-3-phosphate-lyase (EC 4.1.2.-, 4.1.2.14), encoded by ECB_01821 or MetaCyc_GCQD_2021_MONOMER.
- H(+) + 2-dehydro-3-deoxy-6-phosphonato-D-gluconate(3-) + ADP <-> ATP + 2-dehydro-3-deoxy-D-gluconate in the intracellular. ATP:2-dehydro-3-deoxy-D-gluconate 6-phosphotransferase (EC 2.7.1.45), encoded by ECB_03374 or MetaCyc_GCQD_3608_MONOMER.
- H2O + 2-dehydro-3-deoxy-6-phosphonato-D-gluconate(3-) <-> 6-phosphonatooxy-D-gluconate in the intracellular. 6-Phospho-D-gluconate hydro-lyase(2-dehydro-3-deoxy-6-phospho-D-gluconate-forming) (EC 4.2.1.12), encoded by ECB_01822 or MetaCyc_GCQD_2022_MONOMER.
- CO(2) + D-ribulose 5-phosphate(2-) + NADPH <-> 6-phosphonatooxy-D-gluconate + NADP(+) in the intracellular. 6-phospho-D-gluconate:NADP+ 2-oxidoreductase (decarboxylating) (EC 1.1.1.-, 1.1.1.44), encoded by ECB_01931 or MetaCyc_GCQD_2139_MONOMER.
- H2O + 6-O-phosphono-D-glucono-1,5-lactone <-> H(+) + 6-phosphonatooxy-D-gluconate in the intracellular. 6-Phospho-D-glucono-1,5-lactone lactonohydrolase (EC 3.1.1.31), encoded by ECB_00720 or MetaCyc_GCQD_918_MONOMER.
- H(+) + 6-phosphonatooxy-D-gluconate + ADP <-> ATP + D-gluconate in the intracellular. ATP:D-Gluconate 6-phosphotransferase (EC 2.7.1.12), encoded by ECB_03288 or ECB_04134 or MetaCyc_GCQD_3522_MONOMER or MetaCyc_GCQD_4397_MONOMER.
- H(+) + 2-dehydro-D-gluconate + NADPH <-> D-gluconate + NADP(+) in the intracellular. D-gluconate:NADP+ 2-oxidoreductase (EC 1.1.1.215), encoded by ECB_03403 or MetaCyc_GCQD_3638_MONOMER.
- H(+) + D-gluconate + FAD <-> H(+) + FADH2 + 2-dehydro-D-gluconate in the intracellular. D-Gluconate:(acceptor) 2-oxidoreductase (EC 1.1.99.3), encoded by ECB_03403.
- H2O + D-glucono-1,5-lactone <-> H(+) + D-gluconate in the intracellular. D-Glucono-1,5-lactone lactonohydrolase (EC 3.1.1.17), no gene assigned.
- H(+) + 6-O-phosphono-D-glucono-1,5-lactone + NADPH <-> NADP(+) + beta-D-glucose 6-phosphate(2-) in the intracellular. D-glucose-6-phosphate:NADP+ 1-oxidoreductase (EC 1.1.1.49), encoded by ECB_01823 or MetaCyc_GCQD_2023_MONOMER.
- alpha-D-glucose 6-phosphate(2-) <-> beta-D-glucose 6-phosphate(2-) in the intracellular. alpha-D-Glucose 6-phosphate ketol-isomerase (EC 5.1.3.15, 5.3.1.9), encoded by ECB_03897 or ECB_01749.
- H2O + NADP(+) + D-glyceraldehyde 3-phosphate <-> 2 H(+) + 3-phospho-D-glycerate + NADPH in the intracellular. D-glyceraldehyde 3-phosphate:NADP+ oxidoreductase (EC 1.2.1.9), no gene assigned.
- D-glyceraldehyde 3-phosphate + acetaldehyde <-> 2-deoxy-D-ribofuranose 5-phosphate(2-) in the intracellular. 2-deoxy-D-ribose-5-phosphate acetaldehyde-lyase (D-glyceraldehyde-3-phosphate-forming) (EC 4.1.2.4), encoded by ECB_04257 or MetaCyc_GCQD_4522_MONOMER.
- H(+) + 2-deoxy-D-ribofuranose 5-phosphate(2-) + ADP <-> ATP + Deoxyribose in the intracellular. R02750 (EC 2.7.1.15), encoded by ECB_03638.
- 2-deoxy-alpha-D-ribose 1-phosphate(2-) <-> 2-deoxy-D-ribofuranose 5-phosphate(2-) in the intracellular. 2-deoxy-D-ribose 1-phosphate 1,5-phosphomutase (EC 5.4.2.7), encoded by ECB_04259 or MetaCyc_GCQD_4524_MONOMER.
- sedoheptulose 7-phosphate(2-) + D-glyceraldehyde 3-phosphate <-> D-xylulose 5-phosphate(2-) + D-ribose 5-phosphate in the intracellular. Sedoheptulose-7-phosphate:D-glyceraldehyde-3-phosphate glycolaldehyde transferase (EC 2.2.1.1), encoded by ECB_02356 or ECB_02765 or MetaCyc_GCQD_2570_MONOMER or MetaCyc_GCQD_2989_MONOMER.
- H(+) + AMP + 5-phosphoribosyl diphosphate <-> ATP + D-ribose 5-phosphate in the intracellular. ATP:D-ribose-5-phosphate diphosphotransferase (EC 2.7.6.1), encoded by ECB_01182 or MetaCyc_GCQD_1382_MONOMER.
- alpha-D-ribose 1-phosphate(2-) <-> D-ribose 5-phosphate in the intracellular. D-Ribose 1,5-phosphomutase (EC 5.4.2.2, 5.4.2.7), encoded by ECB_04259 or ECB_00645 or MetaCyc_GCQD_4524_MONOMER.
- H(+) + ADP + D-ribose 5-phosphate <-> ATP + beta-D-ribose in the intracellular. ATP:D-ribose 5-phosphotransferase (EC 2.7.1.15), encoded by ECB_03638.
- D-ribulose 5-phosphate(2-) <-> D-ribose 5-phosphate in the intracellular. D-ribose-5-phosphate aldose-ketose-isomerase (EC 5.3.1.20, 5.3.1.6), encoded by ECB_02745 or ECB_03962 or MetaCyc_GCQD_2969_MONOMER or MetaCyc_GCQD_4223_MONOMER.
- D-xylulose 5-phosphate(2-) <-> D-ribulose 5-phosphate(2-) in the intracellular. D-Ribulose-5-phosphate 3-epimerase (EC 5.1.3.1), encoded by ECB_03238 or MetaCyc_GCQD_3472_MONOMER.
- D-xylulose 5-phosphate(2-) + D-erythrose 4-phosphate(2-) <-> D-glyceraldehyde 3-phosphate + beta-D-fructofuranose 6-phosphate(2-) in the intracellular. D-Fructose 6-phosphate:D-glyceraldehyde-3-phosphate glycolaldehyde transferase (EC 2.2.1.1), encoded by ECB_02356 or ECB_02765 or MetaCyc_GCQD_2570_MONOMER or MetaCyc_GCQD_2989_MONOMER.
- D-erythrose 4-phosphate(2-) + beta-D-fructofuranose 6-phosphate(2-) <-> sedoheptulose 7-phosphate(2-) + D-glyceraldehyde 3-phosphate in the intracellular. sedoheptulose-7-phosphate:D-glyceraldehyde-3-phosphate glyceronetransferase (EC 2.2.1.2), encoded by ECB_00008 or ECB_02355 or MetaCyc_GCQD_187_MONOMER or MetaCyc_GCQD_2569_MONOMER.
- H(+) + D-fructofuranose 1,6-bisphosphate(4-) + ADP <-> ATP + beta-D-fructofuranose 6-phosphate(2-) in the intracellular. ATP:D-fructose-6-phosphate 1-phosphotransferase (EC 2.7.1.11), encoded by ECB_01692 or ECB_03801 or ECB_03810 or ECB_04100 or MetaCyc_GCQD_1892_MONOMER or MetaCyc_GCQD_4050_MONOMER.
- H2O + D-fructofuranose 1,6-bisphosphate(4-) <-> beta-D-fructofuranose 6-phosphate(2-) + phosphate in the intracellular. D-Fructose-1,6-bisphosphate 1-phosphohydrolase (EC 3.1.3.11), encoded by ECB_03810 or ECB_04100 or ECB_01692 or ECB_03801 or MetaCyc_GCQD_917_MONOMER or MetaCyc_GCQD_2985_MONOMER or MetaCyc_GCQD_4059_MONOMER or MetaCyc_GCQD_4363_MONOMER.
- beta-D-fructofuranose 6-phosphate(2-) <-> alpha-D-glucose 6-phosphate(2-) in the intracellular. alpha-D-Glucose 6-phosphate ketol-isomerase (EC 5.3.1.9), encoded by ECB_03897.
- H(+) + AMP + D-fructofuranose 1,6-bisphosphate(4-) <-> ADP + beta-D-fructofuranose 6-phosphate(2-) in the intracellular. ADP:D-fructose-6-phosphate 1-phosphotransferase (EC 2.7.1.146), encoded by ECB_01692 or ECB_03801 or ECB_03810 or ECB_04100.
- 5-phosphoribosyl diphosphate + ADP <-> ATP + alpha-D-ribose 1,5-bisphosphate in the intracellular. ATP:ribose-1,5-bisphosphate phosphotransferase (EC 2.7.4.23), encoded by ECB_03966 or MetaCyc_GCQD_4227_MONOMER.
- D-glucono-1,5-lactone + Ubiquinol <-> D-glucopyranose + Ubiquinone in the intracellular. D-glucose:ubiquinone oxidoreductase (EC 1.1.5.2), encoded by ECB_00123.
- AH2 + D-glucono-1,5-lactone <-> D-glucopyranose + an oxidized electron acceptor in the intracellular. D-glucose:acceptor 1-oxidoreductase (EC 1.1.99.10, 1.1.99.35), encoded by ECB_00123.
- H(+) + 2-phospho-D-glycerate + ADP <-> D-glycerate + ATP in the intracellular. ATP:(R)-glycerate 2-phosphotransferase (EC 2.7.1.165, 2.7.1.31), encoded by MetaCyc_GCQD_3215_MONOMER.

Genes: ECB_02025, ECB_02756, MetaCyc_GCQD_1672_MONOMER, MetaCyc_GCQD_1942_MONOMER, MetaCyc_GCQD_2232_MONOMER, MetaCyc_GCQD_2980_MONOMER, ECB_01692, ECB_03801, ECB_03810, ECB_04100, MetaCyc_GCQD_1892_MONOMER, MetaCyc_GCQD_4050_MONOMER, MetaCyc_GCQD_917_MONOMER, MetaCyc_GCQD_2985_MONOMER, MetaCyc_GCQD_4059_MONOMER, MetaCyc_GCQD_4363_MONOMER, ECB_03897, ECB_01749, ECB_03966, MetaCyc_GCQD_4227_MONOMER, ECB_01821, MetaCyc_GCQD_2021_MONOMER, ECB_03638, ECB_04259, MetaCyc_GCQD_4524_MONOMER, ECB_04257, MetaCyc_GCQD_4522_MONOMER, ECB_01182, MetaCyc_GCQD_1382_MONOMER, ECB_00645, ECB_02356, ECB_02765, MetaCyc_GCQD_2570_MONOMER, MetaCyc_GCQD_2989_MONOMER, ECB_02745, ECB_03962, MetaCyc_GCQD_2969_MONOMER, MetaCyc_GCQD_4223_MONOMER, ECB_03238, MetaCyc_GCQD_3472_MONOMER, ECB_01931, MetaCyc_GCQD_2139_MONOMER, ECB_00720, MetaCyc_GCQD_918_MONOMER, ECB_01823, MetaCyc_GCQD_2023_MONOMER, ECB_03374, MetaCyc_GCQD_3608_MONOMER, ECB_01822, MetaCyc_GCQD_2022_MONOMER, ECB_03288, ECB_04134, MetaCyc_GCQD_3522_MONOMER, MetaCyc_GCQD_4397_MONOMER, ECB_00123, ECB_00008, ECB_02355, MetaCyc_GCQD_187_MONOMER, MetaCyc_GCQD_2569_MONOMER, ECB_03403, MetaCyc_GCQD_3638_MONOMER, MetaCyc_GCQD_3215_MONOMER